Pantothenate and CoA biosynthesis in an organism or community that the file does not name
Subsystem of Sphingomonas_sp_MAG_01_testmultiplegenomes (TheMEMOLab/SalmonMicrobialGenomeAtlas_SMGA), a genome-scale metabolic model of an organism or community that the file does not name. It holds 13 reactions and 11 genes.
The model file names no subsystems; reactions are grouped by the subsystem or pathway that their identifiers have in BiGG, VMH, KEGG or MetaCyc, so a group may be only a fragment of its pathway.

1. Pantoate NADP plus 2 oxidoreductase, EC 1.1.1.169
   NADP+ + pant_R <-> H+ + NADPH + 2-Dehydropantoate  (cytosol)
   Genes: Sphingomonas_sp._MAG_01__testmultiplegenomes.RAST.CDS.105 or Sphingomonas_sp._MAG_01__testmultiplegenomes.RAST.CDS.2833

2. 5 10 Methylenetetrahydrofolate 3 methyl 2 oxobutanoate hydroxymethyltransferase, EC 2.1.2.11
   H2O + 5,10-Methylenetetrahydrofolate + 3-Methyl-2-oxobutanoate <-> 5,6,7,8-Tetrahydrofolate + 2-Dehydropantoate  (cytosol)
   Genes: Sphingomonas_sp._MAG_01__testmultiplegenomes.RAST.CDS.3017 or Sphingomonas_sp._MAG_01__testmultiplegenomes.RAST.CDS.456

3. ATP pantothenate 4 phosphotransferase, EC 2.7.1.33, 2.7.1.34
   ATP + Pantetheine -> H+ + ADP + Pantetheine 4'-phosphate  (cytosol)
   Genes: Sphingomonas_sp._MAG_01__testmultiplegenomes.RAST.CDS.2693

4. ATP pantetheine 4 phosphate adenylyltransferase, EC 2.7.7.3
   ATP + Pantetheine 4'-phosphate -> Diphosphate + Dephospho-CoA  (cytosol)
   Genes: Sphingomonas_sp._MAG_01__testmultiplegenomes.RAST.CDS.657

5. ATP dephospho CoA 3 phosphotransferase, EC 2.7.1.24
   ATP + Dephospho-CoA -> H+ + ADP + CoA  (cytosol)
   Genes: Sphingomonas_sp._MAG_01__testmultiplegenomes.RAST.CDS.1532

6. 2 3 Dihydroxy 3 methylbutanoate NADP plus oxidoreductase isomerizing, EC 1.1.1.86
   H+ + NADPH + alac_S <-> NADP+ + (R)-2,3-Dihydroxy-3-methylbutanoate  (cytosol)
   Genes: Sphingomonas_sp._MAG_01__testmultiplegenomes.RAST.CDS.771

7. 2 3 Dihydroxy 3 methylbutanoate hydro lyase, EC 4.2.1.9
   (R)-2,3-Dihydroxy-3-methylbutanoate -> H2O + 3-Methyl-2-oxobutanoate  (cytosol)
   Genes: Sphingomonas_sp._MAG_01__testmultiplegenomes.RAST.CDS.3083

8. ATP pantothenate 4 phosphotransferase, EC 2.7.1.33
   ATP + N-[(R)-pantothenoyl]-L-cysteinate -> H+ + ADP + N-((R)-4-Phosphopantothenoyl)-L-cysteine  (cytosol)
   Genes: Sphingomonas_sp._MAG_01__testmultiplegenomes.RAST.CDS.2693

9. N R 4 Phosphopantothenoyl L cysteine carboxy lyase, EC 4.1.1.36
   H+ + N-((R)-4-Phosphopantothenoyl)-L-cysteine -> CO2 + Pantetheine 4'-phosphate  (cytosol)
   Genes: Sphingomonas_sp._MAG_01__testmultiplegenomes.RAST.CDS.760

10. CoA apo acyl carrier protein pantetheinephosphotransferase, EC 2.7.8.-, 2.7.8.7
   CoA + Apoprotein <-> Adenosine 3',5'-bisphosphate + ACP  (cytosol)
   Genes: Sphingomonas_sp._MAG_01__testmultiplegenomes.RAST.CDS.1684

11. ATP pantothenate 4 phosphotransferase, EC 2.7.1.33
   ATP + pnto_R -> H+ + ADP + D-4'-Phosphopantothenate  (cytosol)
   Genes: Sphingomonas_sp._MAG_01__testmultiplegenomes.RAST.CDS.2693

12. 4 Phosphopantothenate L cysteine ligase, EC 6.3.2.5
   CTP + L-Cysteine + D-4'-Phosphopantothenate -> 2 H+ + Diphosphate + CMP + N-((R)-4-Phosphopantothenoyl)-L-cysteine  (cytosol)
   Genes: Sphingomonas_sp._MAG_01__testmultiplegenomes.RAST.CDS.760

13. 4 Phosphopantothenate L cysteine ligase, EC 6.3.2.5, 6.3.2.51
   ATP + L-Cysteine + D-4'-Phosphopantothenate -> 2 H+ + Diphosphate + AMP + N-((R)-4-Phosphopantothenoyl)-L-cysteine  (cytosol)
   Genes: Sphingomonas_sp._MAG_01__testmultiplegenomes.RAST.CDS.760

Genes: Sphingomonas_sp._MAG_01__testmultiplegenomes.RAST.CDS.1532, Sphingomonas_sp._MAG_01__testmultiplegenomes.RAST.CDS.3083, Sphingomonas_sp._MAG_01__testmultiplegenomes.RAST.CDS.3017, Sphingomonas_sp._MAG_01__testmultiplegenomes.RAST.CDS.456, Sphingomonas_sp._MAG_01__testmultiplegenomes.RAST.CDS.105, Sphingomonas_sp._MAG_01__testmultiplegenomes.RAST.CDS.2833, Sphingomonas_sp._MAG_01__testmultiplegenomes.RAST.CDS.2693, Sphingomonas_sp._MAG_01__testmultiplegenomes.RAST.CDS.657, Sphingomonas_sp._MAG_01__testmultiplegenomes.RAST.CDS.771, Sphingomonas_sp._MAG_01__testmultiplegenomes.RAST.CDS.760, Sphingomonas_sp._MAG_01__testmultiplegenomes.RAST.CDS.1684